A KEGG organism pathway
Organism: Ochrobactrum sp. MT180101 (Prokaryotes > Bacteria > Alphaproteobacteria > Ochrobactrum)
Derived from the reference map by orthology, which does not show that the pathway is active here.

[Reactions]
- Catechol => 2-Hydroxymuconate semialdehyde. Catechol + Oxygen <=> 2-Hydroxymuconate semialdehyde (R00816, EC 1.13.11.2). Catalysed by catechol 2,3-dioxygenase: HGK82_04245.
- 4-Methylcatechol => 2-Hydroxy-5-methyl-cis,cis-muconic semialdehyde. 4-Methylcatechol + Oxygen <=> 2-Hydroxy-5-methyl-cis,cis-muconic semialdehyde (R05295, EC 1.13.11.2). Catalysed by catechol 2,3-dioxygenase: HGK82_04245.
- trans-Cinnamate => cis-3-(3-Carboxyethenyl)-3,5-cyclohexadiene-1,2-diol. trans-Cinnamate + Oxygen + NADH + H+ <=> cis-3-(3-Carboxyethenyl)-3,5-cyclohexadiene-1,2-diol + NAD+ (R06783, EC 1.14.12.19). Catalysed by 3-phenylpropionate/trans-cinnamate dioxygenase ferredoxin reductase component: HGK82_21800.
- 2-Oxo-2,3-dihydrofuran-5-acetate => 3-Oxoadipate. 2-Oxo-2,3-dihydrofuran-5-acetate + H2O <=> 3-Oxoadipate (R02991, EC 3.1.1.24). Catalysed by 3-oxoadipate enol-lactonase: pcaD (HGK82_21095).
- 3,4-Dihydroxybenzoate => 3-Carboxy-cis,cis-muconate. 3,4-Dihydroxybenzoate + Oxygen <=> 3-Carboxy-cis,cis-muconate (R01631, EC 1.13.11.3). Catalysed by protocatechuate 3,4-dioxygenase, alpha subunit: pcaG (HGK82_21110); protocatechuate 3,4-dioxygenase, beta subunit: pcaH (HGK82_21105).
- 3-Carboxy-cis,cis-muconate => 2-Carboxy-2,5-dihydro-5-oxofuran-2-acetate. 2-Carboxy-2,5-dihydro-5-oxofuran-2-acetate <=> 3-Carboxy-cis,cis-muconate (R03307, EC 5.5.1.2). Catalysed by 3-carboxy-cis,cis-muconate cycloisomerase: HGK82_21115.
- 2-Carboxy-2,5-dihydro-5-oxofuran-2-acetate => 2-Oxo-2,3-dihydrofuran-5-acetate. 2-Carboxy-2,5-dihydro-5-oxofuran-2-acetate <=> 2-Oxo-2,3-dihydrofuran-5-acetate + CO2 (R03470, EC 4.1.1.44). Catalysed by 4-carboxymuconolactone decarboxylase: HGK82_16800, pcaC (HGK82_21100).
- 4-Hydroxybenzoate => 3,4-Dihydroxybenzoate. 4-Hydroxybenzoate + Oxygen + NADPH + H+ <=> 3,4-Dihydroxybenzoate + NADP+ + H2O (R01298, EC 1.14.13.2). Catalysed by p-hydroxybenzoate 3-monooxygenase: pobA (HGK82_21085).
- 2,3-Dihydroxytoluene => 2-Hydroxy-6-keto-2,4-heptadienoate. 2,3-Dihydroxytoluene + Oxygen <=> 2-Hydroxy-6-keto-2,4-heptadienoate (R04089, EC 1.13.11.2). Catalysed by catechol 2,3-dioxygenase: HGK82_04245.
- Phenol => 4-Hydroxybenzoate. 4-Hydroxybenzoate <=> Phenol + CO2 (R01238, EC 4.1.1.61). Catalysed by flavin prenyltransferase: HGK82_15895, HGK82_18720.
- epsilon-Caprolactone => 6-Hydroxyhexanoic acid. epsilon-Caprolactone + H2O <=> 6-Hydroxyhexanoic acid (R03751, EC 3.1.1.17). Catalysed by gluconolactonase: HGK82_22020.
- 3-Vinylcatechol => 2-Hydroxy-6-oxoocta-2,4,7-trienoate. 3-Vinylcatechol + Oxygen <=> 2-Hydroxy-6-oxoocta-2,4,7-trienoate (R05404, EC 1.13.11.2). Catalysed by catechol 2,3-dioxygenase: HGK82_04245.
- Phenylpropanoate => cis-3-(Carboxy-ethyl)-3,5-cyclo-hexadiene-1,2-diol. Phenylpropanoate + Oxygen + NADH + H+ <=> cis-3-(Carboxy-ethyl)-3,5-cyclo-hexadiene-1,2-diol + NAD+ (R06782, EC 1.14.12.19). Catalysed by 3-phenylpropionate/trans-cinnamate dioxygenase ferredoxin reductase component: HGK82_21800.
- 1-Hydroxymethylnaphthalene => 1-Naphthaldehyde. 1-Hydroxymethylnaphthalene + NAD+ <=> 1-Naphthaldehyde + NADH + H+ (R06917, EC 1.1.1.1). Catalysed by S-(hydroxymethyl)glutathione dehydrogenase / alcohol dehydrogenase: HGK82_13120; alcohol dehydrogenase, propanol-preferring: adhP (HGK82_00410), HGK82_16510.
- (2-Naphthyl)methanol => 2-Naphthaldehyde. (2-Naphthyl)methanol + NAD+ <=> 2-Naphthaldehyde + NADH + H+ (R06927, EC 1.1.1.1). Catalysed by S-(hydroxymethyl)glutathione dehydrogenase / alcohol dehydrogenase: HGK82_13120; alcohol dehydrogenase, propanol-preferring: adhP, HGK82_16510.

The pathway described above: Degradation of aromatic compounds - Ochrobactrum sp. MT180101
KEGG pathway ocr01220
Class: Pathway map

Microorganisms are known to be capable of degrading diverse chemical substances including man-made chemicals in the environment that are mostly aromatic compounds. This diagram illustrates combination patterns of reaction modules for biodegradation of aromatic compounds, consisting of three main types of ring dihydroxylation modules, followed by meta- or ortho-cleavage modules, together with an optional preprocessing module for converting methyl group to carboxyl group on the aromatic ring.
